Path2Models BMID000000142379: Arginine and proline metabolism
Organism: Pan paniscus
57 reactions and 55 genes.
The model assigns no subsystems; reactions are grouped by the KEGG pathway of their KEGG reaction, so a group may be only a fragment of its pathway. Arrows are two-way because the pipeline did not curate directions.

- H(+) + L-glutamine zwitterion + ADP + phosphate <=> NH4(+) + ATP + L-glutamate in the intracellular. L-Glutamate:ammonia ligase (ADP-forming) (EC 6.3.1.2), encoded by GLUL or GLS2 or GLS.
- H2O + NAD(+) + L-glutamate <=> H(+) + NADH(2-) + NH4(+) + 2-oxoglutarate in the intracellular. L-glutamate:NAD+ oxidoreductase (deaminating) (EC 1.4.1.2, 1.4.1.3, 1.4.1.4), encoded by GLUD2 or LOC100978645 or GLUD1.
- H2O + NADP(+) + L-glutamate <=> H(+) + NH4(+) + 2-oxoglutarate + NADPH in the intracellular. L-Glutamate:NADP+ oxidoreductase (deaminating) (EC 1.4.1.13, 1.4.1.2, 1.4.1.3, 1.4.1.4), encoded by GLUD2 or LOC100978645 or GLUD1.
- L-ornithinium(1+) + 2-oxoglutarate <=> L-glutamic 5-semialdehyde zwitterion + L-glutamate in the intracellular. L-Ornithine:2-oxo-acid aminotransferase (EC 2.6.1.13), encoded by OAT.
- H2O + L-glutamic 5-semialdehyde zwitterion + NAD(+) <=> 2 H(+) + NADH(2-) + L-glutamate in the intracellular. L-Glutamate 5-semialdehyde:NAD+ oxidoreductase (EC 1.5.1.12), encoded by ALDH4A1.
- H2O + L-glutamine zwitterion <=> NH4(+) + L-glutamate in the intracellular. L-Glutamine amidohydrolase (EC 1.4.1.13, 1.4.7.1, 3.5.1.2, 3.5.1.38, 4.3.3.6, 6.3.5.4, 6.3.5.5), encoded by GLS2 or GLS or GLUL.
- 2 H2O + (S)-1-pyrroline-5-carboxylate + NAD(+) <=> H(+) + NADH(2-) + L-glutamate in the intracellular. (S)-1-pyrroline-5-carboxylate:NAD+ oxidoreductase (EC 1.5.1.-, 1.5.1.12), encoded by ALDH4A1.
- 2 H2O + (S)-1-pyrroline-5-carboxylate + NADP(+) <=> H(+) + NADPH + L-glutamate in the intracellular. (S)-1-pyrroline-5-carboxylate:NADP+ oxidoreductase (EC 1.5.1.12), encoded by ALDH4A1.
- H(+) + CoA + N-acetyl-L-glutamate(2-) <=> acetyl-CoA(4-) + L-glutamate in the intracellular. acetyl-CoA:L-glutamate N-acetyltransferase (EC 2.1.4.1, 2.3.1.1), encoded by NAGS.
- H(+) + N-acetylputrescinium + CoA <=> putrescine + acetyl-CoA(4-) in the intracellular. acetyl-CoA:putrescine N-acetyltransferase (EC 2.3.1.57), encoded by SAT2 or SAT1.
- H(+) + spermidine(3+) + 5'-S-methyl-5'-thioadenosine <=> putrescine + S-adenosylmethioninaminium in the intracellular. S-adenosylmethioninamine:putrescine 3-aminopropyltransferase (EC 2.5.1.16), encoded by SRM.
- H(+) + S-adenosyl-L-methionine <=> CO(2) + S-adenosylmethioninaminium in the intracellular. S-adenosyl-L-methionine carboxy-lyase [(5-deoxy-5-adenosyl)(3-aminopropyl)methylsulfonium-forming] (EC 4.1.1.50), encoded by AMD1 or LOC100970247.
- H(+) + 5'-S-methyl-5'-thioadenosine + spermine(4+) <=> spermidine(3+) + S-adenosylmethioninaminium in the intracellular. S-adenosylmethioninamine:spermidine 3-aminopropyltransferase (EC 2.5.1.16, 2.5.1.22), encoded by LOC100974711 or SRM.
- 3 H(+) + carbamoyl phosphate(2-) + 2 ADP + phosphate <=> CO(2) + NH4(+) + H2O + 2 ATP in the intracellular. Carbon-dioxide:ammonia ligase (ADP-forming,carbamate-phosphorylating) (EC 6.3.4.16), encoded by CPS1.
- CO(2) + succinate(2-) + trans-4-hydroxy-L-proline zwitterion <=> L-proline + 2-oxoglutarate + dioxygen in the intracellular. L-Proline,2-oxoglutarate:oxygen oxidoreductase (4-hydroxylating) (EC 1.14.11.-, 1.14.11.2, 1.14.11.29), encoded by P4HA3 or P4HA1 or P4HA2.
- 2-oxoglutarate + 4-hydroxy-L-glutamate(1-) <=> L-glutamate + D-4-hydroxy-2-oxoglutarate in the intracellular. L-erythro-4-hydroxyglutamate:2-oxoglutarate aminotransferase (EC 2.6.1.1, 2.6.1.23), encoded by GOT1 or GOT2.
- 4-hydroxy-L-glutamate(1-) + oxaloacetate <=> D-4-hydroxy-2-oxoglutarate + D-aspartate(1-) in the intracellular. D-Aspartate:2-oxoglutarate aminotransferase (EC 2.6.1.21), encoded by GOT1 or GOT2.
- ATP + L-glutamate <=> L-gamma-glutamyl phosphate(2-) + ADP in the intracellular. ATP:L-glutamate 5-phosphotransferase (EC 2.7.2.11), encoded by ALDH18A1.
- H(+) + L-gamma-glutamyl phosphate(2-) + NADPH <=> L-glutamic 5-semialdehyde zwitterion + NADP(+) + phosphate in the intracellular. L-glutamate-5-semialdehyde:NADP+ 5-oxidoreductase (phosphorylating) (EC 1.2.1.41), encoded by ALDH18A1.
- 2 H(+) + (S)-1-pyrroline-5-carboxylate + NADPH <=> L-proline + NADP(+) in the intracellular. L-Proline:NADP+ 5-oxidoreductase (EC 1.5.1.2), encoded by PYCR2 or PYCR3 or PYCR1 or PRODH.
- H(+) + H(+) + NADPH + 1-pyrroline-3-hydroxy-5-carboxylate <=> NADP(+) + trans-4-hydroxy-L-proline zwitterion in the intracellular. trans-4-Hydroxy-L-proline:NADP+ 5-oxidoreductase (EC 1.5.1.12, 1.5.1.2), encoded by PYCR2 or PYCR3 or PYCR1 or PRODH2.
- H(+) + FADH2 + 1-pyrroline-3-hydroxy-5-carboxylate <=> trans-4-hydroxy-L-proline zwitterion + FAD in the intracellular. trans-4-Hydroxy-L-proline:(acceptor) oxidoreductase (EC 1.5.-.-, 1.5.1.12, 1.5.99.8), encoded by PRODH2 or PYCR2 or PYCR3 or PYCR1.
- H(+) + H(+) + NADH(2-) + 1-pyrroline-3-hydroxy-5-carboxylate <=> NAD(+) + trans-4-hydroxy-L-proline zwitterion in the intracellular. trans-4-Hydroxy-L-proline:NAD+ 5-oxidoreductase (EC 1.5.1.12, 1.5.1.2), encoded by PYCR2 or PYCR3 or PYCR1 or PRODH2.
- H(+) + H(+) + NADH(2-) + (S)-1-pyrroline-5-carboxylate <=> L-proline + NAD(+) in the intracellular. L-Proline:NAD+ 5-oxidoreductase (EC 1.5.1.2, 1.5.99.8), encoded by PYCR2 or PYCR3 or PYCR1 or PRODH.
- 2 H2O + NAD(+) + 1-pyrroline-3-hydroxy-5-carboxylate <=> H(+) + NADH(2-) + 4-hydroxy-L-glutamate(1-) in the intracellular. L-1-Pyrroline-3-hydroxy-5-carboxylate:NAD+ oxidoreductase (EC 1.5.1.-, 1.5.1.12), encoded by ALDH4A1.
- 2 H2O + NADP(+) + 1-pyrroline-3-hydroxy-5-carboxylate <=> H(+) + 4-hydroxy-L-glutamate(1-) + NADPH in the intracellular. L-1-Pyrroline-3-hydroxy-5-carboxylate:NADP+ oxidoreductase (EC 1.5.1.12), encoded by ALDH4A1.
- H2O + L-4-hydroxyglutamate semialdehyde + NAD(+) <=> 2 H(+) + NADH(2-) + 4-hydroxy-L-glutamate(1-) in the intracellular. L-erythro-4-Hydroxyglutamate:NAD+ oxidoreductase (EC 1.5.1.12, 1.5.99.8), encoded by ALDH4A1 or PRODH.
- H2O + 4-ammoniobutanal + NAD(+) <=> 2 H(+) + NADH(2-) + 4-aminobutanoate in the intracellular. 4-aminobutanal:NAD+ 1-oxidoreductase (EC 1.2.1.-, 1.2.1.19, 1.2.1.3), encoded by ALDH3A2 or ALDH2 or ALDH7A1 or ALDH1B1 or ALDH9A1.
- L-ornithinium(1+) + 4-guanidinobutanoic acid zwitterion <=> 4-aminobutanoate + L-argininium(1+) in the intracellular. L-Arginine:4-aminobutanoate amidinotransferase (EC 2.1.4.1), encoded by GATM.
- H2O + 4-ammoniobutanal + NADP(+) <=> 2 H(+) + 4-aminobutanoate + NADPH in the intracellular. 4-Aminobutyraldehyde:NAD+ oxidoreductase (EC 1.2.1.3), encoded by ALDH3A2 or ALDH2 or ALDH7A1 or ALDH1B1 or ALDH9A1.
- H(+) + diphosphate(3-) + AMP + homocarnosine <=> L-histidine zwitterion + 4-aminobutanoate + ATP in the intracellular. L-histidine:4-aminobutanoate ligase (AMP-forming) (EC 6.3.2.11), encoded by CARNS1.
- H2O + homocarnosine <=> L-histidine zwitterion + 4-aminobutanoate in the intracellular. alpha-Aminobutyryl histidine hydrolase (EC 3.4.13.18, 3.4.13.20, 3.4.13.3), encoded by CNDP1 or CNDP1.
- urea + 4-aminobutanoate <=> 4-guanidinobutanoic acid zwitterion + H2O in the intracellular. 4-Guanidinobutanoate amidinohydrolase (EC 3.5.3.7), encoded by GATM.
- L-argininium(1+) + fumarate(2-) <=> (N(omega)-L-arginino)succinate(1-) in the intracellular. 2-(Nomega-L-arginino)succinate arginine-lyase (fumarate-forming) (EC 4.3.2.1), encoded by ASL.
- H(+) + diphosphate(3-) + AMP + (N(omega)-L-arginino)succinate(1-) <=> L-citrulline zwitterion + ATP + L-aspartate(1-) in the intracellular. L-Citrulline:L-aspartate ligase (AMP-forming) (EC 6.3.4.5), encoded by ASS1.
- H(+) + L-citrulline zwitterion + phosphate <=> L-ornithinium(1+) + carbamoyl phosphate(2-) in the intracellular. Carbamoyl-phosphate:L-ornithine carbamoyltransferase (EC 2.1.3.3), encoded by OTC.
- L-ornithinium(1+) + guanidinoacetic acid zwitterion <=> glycine + L-argininium(1+) in the intracellular. L-Arginine:glycine amidinotransferase (EC 2.1.4.1), encoded by GATM.
- H2O + L-argininium(1+) <=> L-ornithinium(1+) + urea in the intracellular. L-Arginine amidinohydrolase (EC 3.5.3.1), encoded by ARG1 or ARG2.
- H2O + N(2)-acetyl-L-ornithine zwitterion <=> L-ornithinium(1+) + acetate in the intracellular. N2-Acetyl-L-ornithine amidohydrolase (EC 3.5.1.14, 3.5.1.16), encoded by ACY1.
- H(+) + L-ornithinium(1+) <=> putrescine + CO(2) in the intracellular. L-ornithine carboxy-lyase (putrescine-forming) (EC 4.1.1.17), encoded by ODC1.
- H(+) + L-argininium(1+) <=> CO(2) + agmatinium(2+) in the intracellular. L-arginine carboxy-lyase (agmatine-forming) (EC 4.1.1.19), encoded by AZIN2.
- H2O + agmatinium(2+) <=> urea + putrescine in the intracellular. Agmatine amidinohydrolase (EC 3.5.3.11), encoded by AGMAT.
- NH4(+) + hydrogen peroxide + 4-ammoniobutanal <=> putrescine + H2O + dioxygen in the intracellular. Putrescine:oxygen oxidoreductase (deaminating) (EC 1.4.3.10, 1.4.3.22, 1.4.3.6), encoded by AOC1.
- H(+) + hydrogen peroxide + 1-pyrroline-2-carboxylate <=> dioxygen + D-proline zwitterion in the intracellular. D-Proline:oxygen oxidoreductase (EC 1.4.3.3), encoded by DAO.
- H(+) + dioxygen + NADPH + L-argininium(1+) <=> H(+) + N(omega)-hydroxyarginine + H2O + NADP(+) in the intracellular. L-Arginine,NADPH:oxygen oxidoreductase (N-(omega)-hydroxyarginine-forming) (EC 1.14.13.165, 1.14.13.39), encoded by NOS3 or NOS2 or NOS1.
- H(+) + 2 H2O + 2 L-citrulline zwitterion + 2 nitric oxide + NADP(+) <=> 2 H(+) + 2 N(omega)-hydroxyarginine + 2 dioxygen + NADPH in the intracellular. N-(omega)-Hydroxyarginine,NADPH:oxygen oxidoreductase (nitric-oxide-forming) (EC 1.14.13.165, 1.14.13.39), encoded by NOS3 or NOS2 or NOS1.
- H(+) + NH4(+) + 4-acetamidobutanal + hydrogen peroxide <=> H(+) + N-acetylputrescinium + H2O + dioxygen in the intracellular. N-Acetylputrescine:oxygen oxidoreductase(deaminating)(flavin-containing) (EC 1.4.3.4), encoded by MAOB or MAOA.
- putrescine + acetate <=> N-acetylputrescinium + H2O in the intracellular. N-Acetylputrescine acetylhydrolase (EC 3.5.1.62), encoded by SAT2 or SAT1.
- 4 H2O + 2 L-citrulline zwitterion + 2 nitric oxide + 3 NADP(+) <=> H(+) + 4 dioxygen + 3 NADPH + 2 L-argininium(1+) in the intracellular. L-Arginine,NADPH:oxygen oxidoreductase (nitric-oxide-forming) (EC 1.14.13.165, 1.14.13.39), encoded by NOS3 or NOS2 or NOS1.
- H2O + L-argininium(1+) <=> NH4(+) + L-citrulline zwitterion in the intracellular. L-Arginine iminohydrolase (EC 3.5.3.15, 3.5.3.6), encoded by NOS3 or NOS2 or NOS1.
- H(+) + 4-hydroxy-1-pyrroline-2-carboxylate + hydrogen peroxide <=> cis-4-hydroxy-D-proline zwitterion + dioxygen in the intracellular. cis-4-Hydroxy-D-proline:oxygen oxidoreductase (deaminating) (EC 1.4.3.3), encoded by DAO.
- L-ornithinium(1+) + N-acetyl-L-glutamate(2-) <=> N(2)-acetyl-L-ornithine zwitterion + L-glutamate in the intracellular. N2-Acetyl-L-ornithine:L-glutamate N-acetyltransferase (EC 2.3.1.35), encoded by ACY1.
- 2 H(+) + NADH(2-) + 4-acetamidobutanoate <=> 4-acetamidobutanal + H2O + NAD(+) in the intracellular. N4-Acetylaminobutanal:NAD+ oxidoreductase (EC 1.2.1.3), encoded by ALDH3A2 or ALDH2 or ALDH7A1 or ALDH1B1 or ALDH9A1.
- H(+) + AH2 + (S)-1-pyrroline-5-carboxylate <=> L-proline + an oxidized electron acceptor in the intracellular. L-proline:(acceptor) oxidoreductase (EC 1.5.99.8), encoded by PRODH or PYCR2 or PYCR3 or PYCR1.
- H2O + a peptide <=> L-proline + a peptide in the intracellular. R00135 (EC 3.4.11.5), encoded by LAP3.
- H(+) + ADP + N-phosphocreatinate(2-) <=> ATP + creatine zwitterion in the intracellular. ATP:creatine N-phosphotransferase (EC 2.7.3.2), encoded by CKMT2 or CKM.
- H(+) + S-adenosyl-L-homocysteine + creatine zwitterion <=> S-adenosyl-L-methionine + guanidinoacetic acid zwitterion in the intracellular. S-Adenosyl-L-methionine:guanidinoacetate N-methyltransferase (EC 2.1.1.2), encoded by GAMT.